One subsystem of blankName (saracardoso/Metabolic_Models), a genome-scale metabolic model of Homo sapiens: 455 reactions and 65 genes (part 1 of 3).

1. Transport into the Mitochondria (Carnitine)
   ocosatetraenoylcarnitine [cytosol] ⇌ ocosatetraenoylcarnitine [mitochondria]
   Genes: SLC25A20

2. Aldehyde Dehydrogenase (Pristanal, NAD)
   H2O + NAD+ + 2(S)-pristanal → 2 H+ + NADH + pristanic acid  (cytosol)
   Genes: ALDH3A2
   Evidence: PMID 11591435, 8528251

3. Fatty-Acid- Coenzyme A Ligase, EC 6.2.1.3
   ATP + CoA + pristanic acid → AMP + PPi + Pristanoyl Coenzyme A  (cytosol)
   Genes: SLC27A2
   Evidence: PMID 11591435

4. Transport into the Mitochondria (Carnitine)
   eicosanoylcarnitine [cytosol] ⇌ eicosanoylcarnitine [mitochondria]
   Genes: SLC25A20

5. C160 Transport into the Mitochondria
   L-palmitoylcarnitine [cytosol] ⇌ L-palmitoylcarnitine [mitochondria]
   Genes: SLC25A20
   Evidence: PMID 14598172

6. C161 Transport into the Mitochondria, EC 2.3.1.21
   palmitoleoyl-carnitine [cytosol] ⇌ palmitoleoyl-carnitine [mitochondria]
   Genes: SLC25A20

7. C180 Transport into the Mitochondria
   stearoylcarnitine [cytosol] ⇌ stearoylcarnitine [mitochondria]
   Genes: SLC25A20
   Evidence: PMID 14598172

8. Arachidonic Acid Transport into the Mitochondria
   arachidonyl-carnitine [cytosol] ⇌ arachidonyl-carnitine [mitochondria]
   Genes: SLC25A20
   Evidence: PMID 14598172

9. C226 Transport into the Mitochondria
   docosahexaenoylcarnitine [cytosol] ⇌ docosahexaenoylcarnitine [mitochondria]
   Evidence: PMID 14598172

10. Transport into the Mitochondria (Carnitine)
   (7Z,10Z,13Z,16Z,19Z)-docosapentaenoylcarnitine [cytosol] ⇌ (7Z,10Z,13Z,16Z,19Z)-docosapentaenoylcarnitine [mitochondria]
   Genes: SLC25A20

11. Transport into the Mitochondria (Carnitine), EC 3.5.4.12
   (4Z,7Z,10Z,13Z,16Z)-docosapentaenoylcarnitine [cytosol] ⇌ (4Z,7Z,10Z,13Z,16Z)-docosapentaenoylcarnitine [mitochondria]
   Genes: SLC25A20

12. Transport into the Mitochondria (Carnitine)
   eicosatrienoylcarnitine [cytosol] ⇌ eicosatrienoylcarnitine [mitochondria]
   Genes: SLC25A20

13. Transport of 2, 6 Dimethylheptanoyl Carnitine, Mitochondrial, EC 2.5.1.1
   2,6-dimethylheptanoyl-carnitine [cytosol] → 2,6-dimethylheptanoyl-carnitine [mitochondria] Closed in the default model.

14. 4, 8 Dimethylnonanoyl Carnitine Transport, Mitochondrial, EC 2.3.1.21
   4,8-dimethylnonanoylcarnitine [cytosol] → 4,8-dimethylnonanoylcarnitine [mitochondria]
   Evidence: PMID 9299016, 9819701 Closed in the default model.

15. Transport of 8Z,11Z,14Z,17Z-Eicosatetraenoylcarnitine, Mitochondrial
   (8Z,11Z,14Z,17Z)-eicosatetraenoylcarnitine [cytosol] ⇌ (8Z,11Z,14Z,17Z)-eicosatetraenoylcarnitine [mitochondria]
   Genes: SLC25A20

16. Fatty-Acid- Coenzyme A Ligase, EC 6.2.1.3
   ATP + CoA + elaidate ⇌ (2E)-octadecenoyl-CoA + AMP + PPi  (cytosol)
   Genes: ACSL1
   Evidence: PMID 15292367

17. Carnitine O-Palmitoyltransferase, EC 2.3.1.21
   (2E)-octadecenoyl-CoA + L-carnitine → (9E)-octadecenoylcarnitine + CoA  (cytosol)
   Genes: CPT1A or CPT1C or CPT1B Closed in the default model.

18. Transport of (9E)-Octadecenoylcarnitine, Mitochondrial, EC 2.3.1.21
   (9E)-octadecenoylcarnitine [cytosol] ⇌ (9E)-octadecenoylcarnitine [mitochondria]
   Genes: SLC25A20

19. Carnitine Transferase, EC 2.6.1.1
   (9E)-octadecenoylcarnitine + CoA ⇌ (2E)-octadecenoyl-CoA + L-carnitine  (mitochondria)
   Genes: CPT2

20. Beta Oxidation Fatty Acid, EC 4.2.1.74
   (2E)-octadecenoyl-CoA + 5 CoA + 4 FAD + 5 H2O + 5 NAD+ → 5 acetyl-CoA + 4 FADH2 + 5 H+ + 5 NADH + octanoyl-CoA  (mitochondria)
   Genes: ACADM or ACADS

21. Acetyl Coenzyme A C-Acyltransferase, EC 2.3.1.16
   CoA + 3-Oxo-Cis-8-Tetradecenoyl Coenzyme A ⇌ acetyl-CoA + Cis-6-Dodecenoyl Coenzyme A  (mitochondria)
   Genes: HADHA or HADHB or ACAA2
   Evidence: PMID 10407780, 7775433

22. Acyl Coenzyme A Oxidase, EC 1.3.3.6
   O2 + Cis-6-Dodecenoyl Coenzyme A → H2O2 + trans,cis-lauro-2,6-dienoyl-CoA  (mitochondria)
   Genes: ACOX1
   Evidence: PMID 11356164, 7775433

23. Beta Oxidation of Med/Long Chain Fatty Acid, EC 1.3.99.3
   3 CoA + 3 FAD + 3 H2O + 3 NAD+ + octanoyl-CoA → 4 acetyl-CoA + 3 FADH2 + 3 H+ + 3 NADH  (mitochondria)
   Genes: ACADM or ACADS
   Evidence: PMID 2565344, 3035565

24. Trans-Oct-2-Enoyl Coenzyme A Reductase, EC 1.3.1.38
   NADP+ + octanoyl-CoA ⇌ (2E)-octenoyl-CoA + H+ + NADPH  (mitochondria)
   Genes: PECR or MECR
   Evidence: PMID 12654921

25. Acyl-CoA Oxidase, EC 1.3.3.6
   octanoyl-CoA + ubiquinone → (2E)-octenoyl-CoA + ubiquinol  (mitochondria)
   Genes: ACOX3 or ACOX1
   Evidence: PMID 17603022, 1774065, 3597357, 6240978, 7876265

26. Fatty Acid Beta Oxidation (C8->C6), Mitochondrial
   CoA + FAD + H2O + NAD+ + octanoyl-CoA → acetyl-CoA + FADH2 + H+ + hexanoyl-CoA + NADH  (mitochondria)
   Genes: ACADM and ECHS1 and HADH and ACAA2
   Evidence: PMID 20195903, 20490924, 17143551

27. Trans-Hex-2-Enoyl Coenzyme A Reductase, EC 1.3.1.38
   (2E)-hexenoyl-CoA + H+ + NADPH ⇌ hexanoyl-CoA + NADP+  (mitochondria)
   Genes: PECR or MECR
   Evidence: PMID 12654921

28. Acyl-CoA Oxidase, EC 1.3.3.6
   hexanoyl-CoA + ubiquinone → (2E)-hexenoyl-CoA + ubiquinol  (mitochondria)
   Genes: ACOX3 or ACOX1
   Evidence: PMID 17603022, 1774065, 3597357, 6240978, 7876265

29. Fatty Acid Beta Oxidation (C6:1->C4:0), Mitochondrial
   (2E)-hexenoyl-CoA + CoA + H2O + NAD+ → acetyl-CoA + butyryl-CoA + H+ + NADH  (mitochondria)
   Genes: ECHS1 and HADH and ACAA2
   Evidence: PMID 20195903, 20490924, 17143551

30. Fatty Acid Beta Oxidation (C4->C2), Mitochondrial
   butyryl-CoA + CoA + FAD + H2O + NAD+ → 2 acetyl-CoA + FADH2 + H+ + NADH  (mitochondria)
   Genes: ACADS and ECHS1 and HADH and ACAA2
   Evidence: PMID 20195903, 20490924, 17143551

31. Fatty Acid Beta Oxidation (C6->C4), Mitochondrial
   CoA + FAD + H2O + hexanoyl-CoA + NAD+ → acetyl-CoA + butyryl-CoA + FADH2 + H+ + NADH  (mitochondria)
   Genes: ACADM and ECHS1 and HADH and ACAA2
   Evidence: PMID 20195903, 20490924, 17143551

32. Acyl-Coenzyme A Hydrolase, Mitochondrial
   H2O + hexanoyl-CoA → CoA + H+ + Hexanoate (N-C6:0)  (mitochondria) Closed in the default model.

33. C161 Transport into the Mitochondria, EC 2.3.1.21
   CoA + hexadecenoylcarnitine(9) ⇌ (2E)-hexadecenoyl-CoA + L-carnitine  (mitochondria)
   Genes: CPT2

34. Beta Oxidation Fatty Acid, EC 4.2.1.74
   (2E)-hexadecenoyl-CoA + 4 CoA + 3 FAD + 4 H2O + 4 NAD+ → 4 acetyl-CoA + 3 FADH2 + 4 H+ + 4 NADH + octanoyl-CoA  (mitochondria)
   Genes: ACADM or ACADS

35. Trans-Hexadec-2-Enoyl Coenzyme A Reductase, EC 1.3.1.38
   NADP+ + palmitoyl-CoA ⇌ (2E)-hexadecenoyl-CoA + H+ + NADPH  (mitochondria)
   Genes: PECR or MECR
   Evidence: PMID 12654921

36. Transport of Octadecenoyl Coenzyme A into Mitochondrial Matrix, EC 2.3.1.21
   CoA + octadecenoylcarnitine(5) ⇌ L-carnitine + oleoyl-CoA  (mitochondria)
   Genes: CPT2
   Evidence: PMID 1528846, 1988962

37. Carnitine Transferase
   CoA + Alpha-Linolenyl Carnitine ⇌ L-carnitine + linolenoyl-CoA  (mitochondria)
   Genes: CPT2

38. Carnitine Transferase
   CoA + (9Z,12Z,15Z,18Z,21Z)-tetracosapentaenoylcarnitine ⇌ L-carnitine + (9Z,12Z,15Z,18Z,21Z)-tetracosapentaenoyl-CoA  (mitochondria)
   Genes: CPT2

39. Carnitine Transferase
   CoA + (6Z,9Z,12Z,15Z,18Z)-tetracosapentaenoylcarnitine ⇌ L-carnitine + (6Z,9Z,12Z,15Z,18Z)-tetracosapentaenoyl-CoA  (mitochondria)
   Genes: CPT2

40. Carnitine Transferase, EC 3.6.1.15
   CoA + (9Z,12Z,15Z,18Z)-tetracosatetraenoylcarnitine ⇌ L-carnitine + (9Z,12Z,15Z,18Z)-tetracosatetraenoyl-CoA  (mitochondria)
   Genes: CPT2

41. Active Transport
   L-carnitine [mitochondria] + propanoyl-CoA [cytosol] → L-carnitine [cytosol] + propanoyl-CoA [mitochondria]
   Evidence: PMID 12133002, 4475632, 5810070 Closed in the default model.

42. Carnitine O-Palmitoyltransferase, EC 2.3.1.21
   L-carnitine + (2E)-hexadecenoyl-CoA → CoA + hexadecenoylcarnitine(9)  (cytosol)
   Genes: CPT1A or CPT1C or CPT1B Closed in the default model.

43. C161 Transport into the Mitochondria, EC 2.3.1.21
   hexadecenoylcarnitine(9) [cytosol] ⇌ hexadecenoylcarnitine(9) [mitochondria]
   Genes: SLC25A20

44. Transport of Octadecenoyl Coenzyme A into Mitochondrial Matrix, EC 2.3.1.21
   L-carnitine + oleoyl-CoA → CoA + octadecenoylcarnitine(5)  (cytosol)
   Genes: CPT1A or CPT1C or CPT1B
   Evidence: PMID 1988962 Closed in the default model.

45. C181 Transport into the Mitochondria, EC 2.3.1.21
   octadecenoylcarnitine(5) [cytosol] ⇌ octadecenoylcarnitine(5) [mitochondria]
   Genes: SLC25A20
   Evidence: PMID 14598172

46. Carnitine Octadecenoyl Transferase
   CoA + octadecenoylcarnitine(5) → L-carnitine + oleoyl-CoA  (cytosol)
   Evidence: PMID 21749716 Closed in the default model.

47. Carnitine O-Palmitoyltransferase, EC 2.3.1.21
   L-carnitine + linolenoyl-CoA ⇌ CoA + Alpha-Linolenyl Carnitine  (cytosol)
   Genes: CPT1A or CPT1C or CPT1B

48. Transport into the Mitochondria (Carnitine)
   Alpha-Linolenyl Carnitine [cytosol] ⇌ Alpha-Linolenyl Carnitine [mitochondria]
   Genes: SLC25A20

49. Production of Decanoylcarnitine
   decanoyl-CoA + L-carnitine ⇌ CoA + Decanoyl Carnitine  (cytosol)
   Genes: CPT1A or CPT1C or CPT1B
   Evidence: PMID 18767270, 18075239

50. Transport of Decanoyl Carnitine into Extra Cellular Space
   Decanoyl Carnitine [cytosol] → Decanoyl Carnitine [extracellular]
   Evidence: PMID 19720082 Closed in the default model.

51. Production of Sebacoylcarnitine
   L-carnitine + Sebacoyl Coenzyme A → CoA + Sebacoyl Carnitine  (cytosol)
   Genes: CPT1A or CPT1C or CPT1B
   Evidence: PMID 20173117 Closed in the default model.

52. Transport of Sebacoyl Carnitine into Cytosol
   Sebacoyl Carnitine [peroxisome] ⇌ Sebacoyl Carnitine [cytosol]
   Genes: SLC25A20
   Evidence: PMID 18264800

53. Transport of Sebacoyl Carnitine into Extra Cellular Space
   Sebacoyl Carnitine [cytosol] → Sebacoyl Carnitine [extracellular]
   Evidence: PMID 6959231, 3119938 Closed in the default model.

54. Production of 3-Ohdecanoylcarnitinec
   L-carnitine + (S)-hydroxydecanoyl-CoA ⇌ CoA + 3-Hydroxydecanoylcarnitine  (cytosol)
   Genes: CPT1A or CPT1C or CPT1B
   Evidence: PMID 10657396, 15794660

55. Transport of 3-Hydroxydecanoyl Carnitine into Extra Cellular Space
   3-Hydroxydecanoylcarnitine [cytosol] → 3-Hydroxydecanoylcarnitine [extracellular]
   Evidence: PMID 19720082 Closed in the default model.

56. Production of Dodecanoylcarnitine
   lauroyl-CoA + L-carnitine → CoA + Lauroyl Carnitine  (cytosol)
   Genes: CPT1A or CPT1C or CPT1B
   Evidence: PMID 12828998, 9498103, 3955080 Closed in the default model.

57. Transport of Lauroyl Carnitine into Extra Cellular Space
   Lauroyl Carnitine [cytosol] → Lauroyl Carnitine [extracellular]
   Evidence: PMID 21463612, 12828998, 9498103, 20026021 Closed in the default model.

58. Production of 3-Ohdodecanoylcarnitinec
   L-carnitine + (S)-3-hydroxydodecanoyl-CoA ⇌ CoA + 3-Hydroxydodecanoylcarnitine  (cytosol)
   Genes: CPT1A or CPT1C or CPT1B
   Evidence: PMID 10657396, 15794660

59. Transport of 3-Hydroxydodecanoyl Carnitine into Extra Cellular Space
   3-Hydroxydodecanoylcarnitine [cytosol] → 3-Hydroxydodecanoylcarnitine [extracellular]
   Evidence: PMID 15535801 Closed in the default model.

60. Production of Myristoylcarnitine
   L-carnitine + myristoyl-CoA → CoA + tetradecanoylcarnitine  (cytosol)
   Genes: CPT1A or CPT1C or CPT1B
   Evidence: PMID 19137688, 15653102, 12403251 Closed in the default model.

61. Production of 3-Hydroxytetradecenoyl Carnitine
   L-carnitine + 3-Hydroxy Tetradecenoyl-7 Coenzyme A ⇌ CoA + 3-Hydroxy Tetradecenoyl-7-Carnitine  (cytosol)
   Genes: CPT1A or CPT1C or CPT1B
   Evidence: PMID 21281499

62. Excretion of 3-Hydroxy Tetradecenoyl-7-Carnitine
   3-Hydroxy Tetradecenoyl-7-Carnitine [cytosol] → 3-Hydroxy Tetradecenoyl-7-Carnitine [extracellular]
   Evidence: PMID 21281499 Closed in the default model.

63. Production of Tetradecadienoylcarnitine
   L-carnitine + Tetradecadienoyl Coenzyme A → CoA + Tetradecadienoyl Carnitine  (cytosol)
   Genes: CPT1A or CPT1C or CPT1B
   Evidence: PMID 11433098 Closed in the default model.

64. Transport of Tetradecadienoyl Carnitine into Extra Cellular Space
   Tetradecadienoyl Carnitine [cytosol] → Tetradecadienoyl Carnitine [extracellular]
   Evidence: PMID 19720082 Closed in the default model.

65. Production of 3-Hydroxytetradeca Dienoyl Carnitine
   L-carnitine + 3-Hydroxy Trans5,8Tetradecadienoyl Coenzyme A ⇌ CoA + 3-Hydroxy Trans5,8Tetradecadienoyl Carnitine  (cytosol)
   Genes: CPT1A or CPT1C or CPT1B
   Evidence: PMID 21281499

66. Excretion of 3-Hydroxy Trans5,8Tetradecadienoyl Carnitine
   3-Hydroxy Trans5,8Tetradecadienoyl Carnitine [cytosol] → 3-Hydroxy Trans5,8Tetradecadienoyl Carnitine [extracellular]
   Evidence: PMID 21281499 Closed in the default model.

67. Production of 3-Hydroxytetradecanoylcarnitine
   L-carnitine + (S)-3-hydroxytetradecanoyl-CoA ⇌ CoA + 3-Hydroxy-Tetradecanoyl Carnitine  (cytosol)
   Genes: CPT1A or CPT1C or CPT1B
   Evidence: PMID 15896654

68. Transport of 3-Hydroxy-Tetradecanoyl Carnitine into Extra Cellular Space
   3-Hydroxy-Tetradecanoyl Carnitine [cytosol] → 3-Hydroxy-Tetradecanoyl Carnitine [extracellular]
   Evidence: PMID 20583174 Closed in the default model.

69. Production of 3-Hydroxyhexadecenoylcarnitine
   L-carnitine + 3-Hydroxyhexadecenoyl Coenzyme A ⇌ CoA + 3-Hydroxyhexadecenoylcarnitine  (cytosol)
   Genes: CPT1A or CPT1C or CPT1B
   Evidence: PMID 15794660

70. Transport of 3-Hydroxyhexadecenoyl Carnitine into Extra Cellular Space
   3-Hydroxyhexadecenoylcarnitine [cytosol] → 3-Hydroxyhexadecenoylcarnitine [extracellular]
   Evidence: PMID 19720082 Closed in the default model.

71. Production of 3-Hydroxy Hexadecadienoyl Carnitine
   L-carnitine + 3-Hydroxy Trans7,10-Hexadecadienoyl Coenzyme A ⇌ CoA + 3-Hydroxy Trans7,10-Hexadecadienoyl Carnitine  (cytosol)
   Genes: CPT1A or CPT1C or CPT1B
   Evidence: PMID 21281499

72. Excretion of 3-Hydroxy Trans7,10-Hexadecadienoyl Carnitine
   3-Hydroxy Trans7,10-Hexadecadienoyl Carnitine [cytosol] → 3-Hydroxy Trans7,10-Hexadecadienoyl Carnitine [extracellular]
   Evidence: PMID 21281499 Closed in the default model.

73. Production of Hexadecanedioylcarnitine
   L-carnitine + Hexadecanedioyl Coenzyme A ⇌ CoA + Hexadecanedioic Acid Mono-L-Carnitine Ester  (cytosol)
   Genes: CPT1A or CPT1C or CPT1B
   Evidence: PMID 20173117

74. Transport of Hexadecanedioic Acid Mono-L-Carnitine Ester into Extra Cellular Space
   Hexadecanedioic Acid Mono-L-Carnitine Ester [cytosol] → Hexadecanedioic Acid Mono-L-Carnitine Ester [extracellular]
   Evidence: PMID 2064600 Closed in the default model.

75. Production of 3-Hydroxyhexadecanoylcarnitinec
   L-carnitine + 3-Hydroxyhexadecanoyl Coenzyme A ⇌ CoA + 3-Hydroxyhexadecanoylcarnitine  (cytosol)
   Genes: CPT1A or CPT1C or CPT1B
   Evidence: PMID 15794660

76. Transport of 3-Hydroxyhexadecanoyl Carnitine into Extra Cellular Space
   3-Hydroxyhexadecanoylcarnitine [cytosol] → 3-Hydroxyhexadecanoylcarnitine [extracellular]
   Evidence: PMID 19720082 Closed in the default model.

77. Production of 3-Hydroxyoctadecadienoylcarnitine
   L-carnitine + 3-Hydroxyoctadecadienoyl Coenzyme A ⇌ CoA + 3-Hydroxyoctadecadienoylcarnitine  (cytosol)
   Genes: CPT1A or CPT1C or CPT1B
   Evidence: PMID 15794660

78. Transport of 3-Hydroxyoctadecadienoyl Carnitine into Extra Cellular Space
   3-Hydroxyoctadecadienoylcarnitine [cytosol] → 3-Hydroxyoctadecadienoylcarnitine [extracellular] Closed in the default model.

79. Production of 3-Hydroxyoctadecanoylcarnitine
   L-carnitine + (S)-3-Hydroxyoctadecanoyl Coenzyme A ⇌ CoA + 3-Hydroxyoctadecanoyl Carnitine  (cytosol)
   Genes: CPT1A or CPT1C or CPT1B
   Evidence: PMID 7977144

80. Transport of 3-Hydroxyoctadecanoyl Carnitine into Extra Cellular Space
   3-Hydroxyoctadecanoyl Carnitine [cytosol] → 3-Hydroxyoctadecanoyl Carnitine [extracellular]
   Evidence: PMID 19720082 Closed in the default model.

81. Production of 3-Hydroxybytyryl Carnitinec
   L-carnitine + (R)-3-hydroxybutanoyl-CoA ⇌ CoA + 3-Hydroxy Butyryl Carnitine  (cytosol)
   Genes: CPT1A or CPT1C or CPT1B
   Evidence: PMID 17442642

82. Transport of 3-Hydroxy Butyryl Carnitine into Extra Cellular Space
   3-Hydroxy Butyryl Carnitine [cytosol] → 3-Hydroxy Butyryl Carnitine [extracellular]
   Evidence: PMID 20157782, 17347912, 11489939 Closed in the default model.

83. Production of Isovalerylcarnitine
   L-carnitine + isovaleryl-CoA ⇌ CoA + Isovaleryl Carnitine  (cytosol)
   Genes: CPT1A or CPT1C or CPT1B
   Evidence: PMID 20807522, 20591710

84. Transport of Isovaleryl Carnitine into the Extra Cellular Space
   Isovaleryl Carnitine [cytosol] → Isovaleryl Carnitine [extracellular]
   Evidence: PMID 19720082 Closed in the default model.

85. Production of Tiglylcarnitine
   L-carnitine + tiglyl-CoA ⇌ CoA + Tiglyl Carnitine  (cytosol)
   Genes: CPT1A or CPT1C or CPT1B
   Evidence: PMID 8930414, 14518824

86. Transport of Tiglyl Carnitine into the Extra Cellular Fluid
   Tiglyl Carnitine [cytosol] → Tiglyl Carnitine [extracellular]
   Evidence: PMID 20157782 Closed in the default model.

87. Production of Hexanoylcarnitine
   hexanoyl-CoA + L-carnitine → CoA + Hexanoyl Carnitine  (cytosol)
   Genes: CPT1A or CPT1C or CPT1B
   Evidence: PMID 8214594, 8496747, 8491807 Closed in the default model.

88. Transport of Hexanoyl Carnitine into the Extra Cellular Fluid
   Hexanoyl Carnitine [cytosol] → Hexanoyl Carnitine [extracellular]
   Evidence: PMID 19720082 Closed in the default model.

89. Production of Adipoylcarnitine
   L-carnitine + Adipoyl Coenzyme A ⇌ CoA + Adipoyl Carnitine  (cytosol)
   Genes: CPT1A or CPT1C or CPT1B

90. Transport of Adipoyl Carnitine into Cytosol
   Adipoyl Carnitine [peroxisome] ⇌ Adipoyl Carnitine [cytosol]
   Genes: SLC25A20
   Evidence: PMID 18264800

91. Transport of Adipoyl Carnitine into the Extra Cellular Fluid
   Adipoyl Carnitine [cytosol] → Adipoyl Carnitine [extracellular]
   Evidence: PMID 19720082 Closed in the default model.

92. Production of Suberylcarnitine
   L-carnitine + Suberyl Coenzyme A ⇌ CoA + Suberyl Carnitine  (cytosol)
   Genes: CPT1A or CPT1C or CPT1B

93. Transport of Suberyl Carnitine into the Extra Cellular Space
   Suberyl Carnitine [cytosol] → Suberyl Carnitine [extracellular]
   Evidence: PMID 6959231 Closed in the default model.

94. Transport of Suberyl Carnitine into Cytosol
   Suberyl Carnitine [peroxisome] ⇌ Suberyl Carnitine [cytosol]
   Genes: SLC25A20
   Evidence: PMID 18264800

95. Formation of Dodecanedioyl Carnitine
   L-carnitine + Dodecanedioyl Coenzyme A → CoA + Dodecanedioyl Carnitine  (cytosol)
   Genes: CPT1A or CPT1C or CPT1B
   Evidence: PMID 16146704 Closed in the default model.

96. Excretion of Dodecanedioyl Carnitine
   Dodecanedioyl Carnitine [cytosol] → Dodecanedioyl Carnitine [extracellular]
   Evidence: PMID 16146704 Closed in the default model.

97. Transport of Dodecanedioyl Carnitine into Cytosol
   Dodecanedioyl Carnitine [peroxisome] ⇌ Dodecanedioyl Carnitine [cytosol]
   Genes: SLC25A20
   Evidence: PMID 18264800

98. Malonylcoa->Malonylcarnitine
   L-carnitine + malonyl-CoA → CoA + Malonyl Carnitine  (cytosol)
   Genes: CPT1A or CPT1C or CPT1B
   Evidence: PMID 12651823, 18192268 Closed in the default model.

99. Transport of Malonyl Carnitine into Extra Cellular Space
   Malonyl Carnitine [cytosol] → Malonyl Carnitine [extracellular]
   Evidence: PMID 19720082 Closed in the default model.

100. Succ->C4Dcc
   L-carnitine + succinyl-CoA ⇌ CoA + Succinyl Carnitine  (cytosol)
   Genes: CPT1A or CPT1C or CPT1B
   Evidence: PMID 15060085

101. Transport of Succinyl Carnitine into Cytosol
   Succinyl Carnitine [peroxisome] ⇌ Succinyl Carnitine [cytosol]
   Genes: SLC25A20
   Evidence: PMID 18264800

102. Transport of Succinyl Carnitine into the Extra Cellular Space
   Succinyl Carnitine [cytosol] → Succinyl Carnitine [extracellular]
   Evidence: PMID 9266369 Closed in the default model.

103. Production of Glutaryl Carnitine
   H+ + L-carnitine + glutaryl-CoA ⇌ CoA + Glutaryl Carnitine  (cytosol)
   Genes: CPT1A or CPT1C or CPT1B
   Evidence: PMID 16602100

104. Transport of Glutaryl Carnitine into the Extra Cellular Fluid
   Glutaryl Carnitine [cytosol] → Glutaryl Carnitine [extracellular]
   Evidence: PMID 19720082 Closed in the default model.

105. (3-Hydroxyisovalerylcoa->3-Hydroxyisovalerylcarnitine)
   L-carnitine + 3-Hydroxyisovaleryl Coenzyme A ⇌ CoA + 3-Hydroxy-Isovaleryl Carnitine  (cytosol)
   Genes: CPT1A or CPT1C or CPT1B
   Evidence: PMID 8582058

106. Transport of 3-Hydroxy-Isovaleryl Carnitine into Extra Cellular Space
   3-Hydroxy-Isovaleryl Carnitine [cytosol] → 3-Hydroxy-Isovaleryl Carnitine [extracellular]
   Evidence: PMID 19720082 Closed in the default model.

107. Transport of 11-Octadecenoyl Carnitine into the Mitochondrial Matrix
   L-carnitine + 11-Octadecenoyl Coenzyme A ⇌ CoA + 11-Octadecenoyl Carnitine  (cytosol)
   Genes: CPT1A or CPT1C or CPT1B

108. Transport of 11-Octadecenoyl Carnitine into the Mitochondrial Matrix
   11-Octadecenoyl Carnitine [cytosol] ⇌ 11-Octadecenoyl Carnitine [mitochondria]
   Genes: SLC25A20

109. Transport of 11-Octadecenoyl Carnitine into the Mitochondrial Matrix
   CoA + 11-Octadecenoyl Carnitine ⇌ L-carnitine + 11-Octadecenoyl Coenzyme A  (mitochondria)
   Genes: CPT2

110. Beta Oxidation Fatty Acid, EC 4.2.1.74
   5 CoA + 4 FAD + 5 H2O + 5 NAD+ + 11-Octadecenoyl Coenzyme A → 5 acetyl-CoA + 4 FADH2 + 5 H+ + 5 NADH + octanoyl-CoA  (mitochondria)
   Genes: ACADM or ACADS

111. Fatty Acid Beta Oxidation (C18:1->C16:1), Mitochondrial
   CoA + FAD + H2O + NAD+ + 11-Octadecenoyl Coenzyme A → acetyl-CoA + FADH2 + H+ + NADH + palmitoleoyl-CoA  (mitochondria)
   Genes: ACADVL and HADHA and HADHB
   Evidence: PMID 20195903, 20490924, 17143551

112. Beta Oxidation Fatty Acid, EC 4.2.1.74
   4 CoA + 3 FAD + 4 H2O + 4 NAD+ + palmitoleoyl-CoA → 4 acetyl-CoA + 3 FADH2 + 4 H+ + 4 NADH + octanoyl-CoA  (mitochondria)
   Genes: ACADM or ACADS

113. Fatty Acid Beta Oxidation (C16:1->C14:1), Mitochondrial
   CoA + FAD + H2O + NAD+ + palmitoleoyl-CoA → acetyl-CoA + FADH2 + H+ + NADH + 7-Tetradecenoyl Coenzyme A  (mitochondria)
   Genes: ACADVL and HADHA and HADHB
   Evidence: PMID 20195903, 20490924, 17143551

114. Fatty Acid Beta Oxidation (C14:1->C12:1), Mitochondrial
   CoA + FAD + H2O + NAD+ + 7-Tetradecenoyl Coenzyme A → acetyl-CoA + FADH2 + H+ + NADH + 5-Dodecenoyl Coenzyme A  (mitochondria)
   Genes: ACADVL and HADHA and HADHB
   Evidence: PMID 20195903, 20490924, 17143551

115. Fatty Acid Beta Oxidation (C12:1->C10:1), Mitochondrial
   CoA + FAD + H2O + NAD+ + 5-Dodecenoyl Coenzyme A → acetyl-CoA + FADH2 + H+ + NADH + trans-3-decenoyl-CoA  (mitochondria)
   Genes: ACADM and ECHS1 and HADH and ACAA2
   Evidence: PMID 20195903, 20490924, 17143551

116. Fatty Acid Beta Oxidation (C14:1->C14:1Oh), Mitochondrial
   FAD + H2O + 7-Tetradecenoyl Coenzyme A → FADH2 + 3-Hydroxy Tetradecenoyl-7 Coenzyme A  (mitochondria)
   Genes: ACADVL and HADHA
   Evidence: PMID 21281499

117. Transport of 3-Hydroxytetradecenoyl Coenzyme A from Mitochondria into Cytosol
   3-Hydroxy Tetradecenoyl-7 Coenzyme A [mitochondria] ⇌ 3-Hydroxy Tetradecenoyl-7 Coenzyme A [cytosol]
   Genes: DBI
   Evidence: PMID 20511713, 11859412, 16908521, 8001684

118. Production of 3-Hydroxyhexadecenoylcoa
   FAD + H2O + palmitoleoyl-CoA → FADH2 + 3-Hydroxyhexadecenoyl Coenzyme A  (mitochondria)
   Genes: ACADVL and HADHA
   Evidence: PMID 9510849, 10657369

119. Transport of 3-Hydroxyhexadecenoylcoa from Mitochondria into the Cytosol
   3-Hydroxyhexadecenoyl Coenzyme A [mitochondria] ⇌ 3-Hydroxyhexadecenoyl Coenzyme A [cytosol]
   Genes: DBI
   Evidence: PMID 20511713, 11859412, 16908521, 8001684

120. Beta Oxidation of Fatty Acid, EC 4.2.1.74
   5 CoA + 2 FAD + 5 H2O + linolenoyl-CoA + 5 NAD+ → 5 acetyl-CoA + 2 FADH2 + 5 H+ + 5 NADH + octanoyl-CoA  (mitochondria)
   Genes: ACADM or ACADS

121. Fatty Acid Beta Oxidation (C18:3->C16:3), Mitochondrial
   CoA + FAD + H2O + linolenoyl-CoA + NAD+ → acetyl-CoA + FADH2 + H+ + NADH + 7,10,13-Hexadecatrienoyl Coenzyme A  (mitochondria)
   Genes: ACADVL and HADHA and HADHB
   Evidence: PMID 20195903, 20490924, 17143551

122. Fatty Acid Beta Oxidation (C16:3->C14:3), Mitochondrial
   CoA + FAD + H2O + NAD+ + 7,10,13-Hexadecatrienoyl Coenzyme A → acetyl-CoA + FADH2 + H+ + NADH + 5,8,11-Tetradecatrienoyl Coenzyme A  (mitochondria)
   Genes: ACADVL and HADHA and HADHB
   Evidence: PMID 20195903, 20490924, 17143551

123. Fatty Acid Beta Oxidation (C14:3->C12:3), Mitochondrial
   CoA + FAD + H2O + NAD+ + 5,8,11-Tetradecatrienoyl Coenzyme A → acetyl-CoA + FADH2 + H+ + NADH + 3,6,9-Dodecatrienoyl Coenzyme A  (mitochondria)
   Genes: ACADVL and HADHA and HADHB
   Evidence: PMID 20195903, 20490924, 17143551

124. Isomerization (C12:3), Mitochondrial
   3,6,9-Dodecatrienoyl Coenzyme A → 2,6,9-Dodecatrienoyl Coenzyme A  (mitochondria)
   Genes: ECI1
   Evidence: PMID 15351645

125. Fatty Acid Beta Oxidation (C12:3->C10:2), Mitochondrial
   CoA + H2O + NAD+ + 2,6,9-Dodecatrienoyl Coenzyme A → acetyl-CoA + H+ + NADH + 4,7-Decadienoyl Coenzyme A  (mitochondria)
   Genes: ECHS1 and HADH and ACAA2
   Evidence: PMID 20195903, 20490924, 17143551

126. Fatty Acid Beta Oxidation (C10:2->C10:3), Mitochondrial
   FAD + 4,7-Decadienoyl Coenzyme A → FADH2 + 2,4,7-Decatrienoyl Coenzyme A  (mitochondria)
   Genes: ACADM
   Evidence: PMID 15337167

127. Fatty Acid Beta Oxidation (C10:3->C10:2), Mitochondrial
   H+ + NADPH + 2,4,7-Decatrienoyl Coenzyme A → NADP+ + 3,7-Decadienoyl Coenzyme A  (mitochondria)
   Genes: DECR1
   Evidence: PMID 7818482

128. Isomerization (C10:2), Mitochondrial
   3,7-Decadienoyl Coenzyme A → 2,7-Decadienoyl Coenzyme A  (mitochondria)
   Genes: ECI1
   Evidence: PMID 15351645

129. Fatty Acid Beta Oxidation (C10:2->C8:1), Mitochondrial
   CoA + H2O + NAD+ + 2,7-Decadienoyl Coenzyme A → acetyl-CoA + H+ + NADH + 5-Octenoyl Coenzyme A  (mitochondria)
   Genes: ECHS1 and HADH and ACAA2
   Evidence: PMID 20195903, 20490924, 17143551

130. Fatty Acid Beta Oxidation (C8:1->C6:1), Mitochondrial
   CoA + FAD + H2O + NAD+ + 5-Octenoyl Coenzyme A → acetyl-CoA + FADH2 + H+ + NADH + 3-Hexenoyl Coenzyme A  (mitochondria)
   Genes: ACADM and ECHS1 and HADH and ACAA2
   Evidence: PMID 20195903, 20490924, 17143551

131. Isomerization (C6:1), Mitochondrial
   3-Hexenoyl Coenzyme A → (2E)-hexenoyl-CoA  (mitochondria)
   Genes: ECI1
   Evidence: PMID 15351645

132. Hydrolysis of 7, 10, 13-Hexadecatrienoylcoa to 7, 10, 13-Hexadecatrienoic Acid, EC 3.1.2.2
   H2O + 7,10,13-Hexadecatrienoyl Coenzyme A → CoA + H+ + (Z,Z,Z)-7,10,13-Hexadecatrienoic Acid  (mitochondria)
   Genes: ACOT7 or ACOT8 or ACOT13 or ACOT2
   Evidence: PMID 11755680

133. Beta Oxidation Fatty Acid, EC 4.2.1.74
   5 CoA + 4 FAD + 5 H2O + 5 NAD+ + oleoyl-CoA → 5 acetyl-CoA + 4 FADH2 + 5 H+ + 5 NADH + octanoyl-CoA  (mitochondria)
   Genes: ACADM or ACADS

134. Fatty-Acid- Coenzyme A Ligase, EC 6.2.1.3
   ATP + CoA + Phytanate ⇌ AMP + phytanoyl-CoA + PPi  (cytosol)
   Genes: SLC27A2

135. Fatty-Acid- Coenzyme A Ligase (Butanoate), Mitochondrial, EC 6.2.1.2
   ATP + CoA + butyrate → AMP + butyryl-CoA + PPi  (mitochondria)
   Genes: ACSM1
   Evidence: PMID 11470804, 3297476

136. Beta Oxidation of Long Chain Fatty Acid (Odd Chain), EC 1.3.99.3
   7 CoA + 7 FAD + 7 H2O + heptadecanoyl-CoA + 7 NAD+ → 7 acetyl-CoA + 7 FADH2 + 7 H+ + 7 NADH + propanoyl-CoA  (mitochondria)
   Genes: ACADM
   Evidence: PMID 2565344

137. Beta Oxidation of Fatty Acid, EC 4.2.1.74
   5 CoA + 3 FAD + 5 H2O + linoleoyl-CoA + 5 NAD+ → 5 acetyl-CoA + 3 FADH2 + 5 H+ + 5 NADH + octanoyl-CoA  (mitochondria)
   Genes: ACADM or ACADS

138. Beta Oxidation of Fatty Acid, EC 4.2.1.74
   (6Z,9Z)-octadecadienoyl-CoA + 5 CoA + 3 FAD + 5 H2O + 5 NAD+ → 5 acetyl-CoA + 3 FADH2 + 5 H+ + 5 NADH + octanoyl-CoA  (mitochondria)
   Genes: ACADM or ACADS

139. Beta Oxidation of Long Chain Fatty Acid, EC 4.2.1.74
   CoA + eicosanoyl-CoA + FAD + H2O + NAD+ → acetyl-CoA + FADH2 + H+ + NADH + stearoyl-CoA  (mitochondria)
   Genes: ACADM or ACADS

140. Beta Oxidation of Long Chain Fatty Acid, EC 1.3.99.3
   CoA + FAD + H2O + NAD+ + stearoyl-CoA → acetyl-CoA + FADH2 + H+ + NADH + palmitoyl-CoA  (mitochondria)
   Genes: ACADM or ACADS
   Evidence: PMID 2565344, 3035565

141. Beta Oxidation of Long Chain Fatty Acid, EC 1.3.99.3
   7 CoA + 7 FAD + 7 H2O + 7 NAD+ + palmitoyl-CoA → 8 acetyl-CoA + 7 FADH2 + 7 H+ + 7 NADH  (mitochondria)
   Genes: ACADM or ACADS
   Evidence: PMID 2565344, 3035565

142. Beta Oxidation of Long Chain Fatty Acid, EC 4.2.1.74
   4 CoA + 4 FAD + 4 H2O + 4 NAD+ + palmitoyl-CoA → 4 acetyl-CoA + 4 FADH2 + 4 H+ + 4 NADH + octanoyl-CoA  (mitochondria)
   Genes: ACADM or ACADS

143. Palmitoyl Coenzyme A:Oxygen 2-Oxidoreductase, EC 1.3.99.3
   palmitoyl-CoA + ubiquinone → (2E)-hexadecenoyl-CoA + ubiquinol  (mitochondria)
   Genes: ACADVL or ACOX3 or ACADL or ACADM or ACOX1
   Evidence: PMID 17603022, 1774065, 3597357, 6240978, 7876265 Closed in the default model.

144. Fatty Acid Beta Oxidation (C16->C14), Mitochondrial
   CoA + FAD + H2O + NAD+ + palmitoyl-CoA → acetyl-CoA + FADH2 + H+ + myristoyl-CoA + NADH  (mitochondria)
   Genes: ACADVL and HADHA and HADHB
   Evidence: PMID 20195903, 20490924, 17143551

145. Beta Oxidation of Long Chain Fatty Acid, EC 1.3.99.3
   6 CoA + 6 FAD + 6 H2O + myristoyl-CoA + 6 NAD+ → 7 acetyl-CoA + 6 FADH2 + 6 H+ + 6 NADH  (mitochondria)
   Genes: ACADM or ACADS
   Evidence: PMID 2565344

146. Trans-Tetradec-2-Enoyl Coenzyme A Reductase, EC 1.3.1.38
   myristoyl-CoA + NADP+ ⇌ (2E)-tetradecenoyl-CoA + H+ + NADPH  (mitochondria)
   Genes: PECR or MECR
   Evidence: PMID 12654921

147. Acyl-CoA Oxidase, EC 1.3.3.6
   myristoyl-CoA + ubiquinone → (2E)-tetradecenoyl-CoA + ubiquinol  (mitochondria)
   Genes: ACOX3 or ACOX1
   Evidence: PMID 17603022, 1774065, 3597357, 6240978, 7876265

148. Fatty Acid Beta Oxidation (C14->C12), Mitochondrial
   CoA + FAD + H2O + myristoyl-CoA + NAD+ → acetyl-CoA + FADH2 + H+ + lauroyl-CoA + NADH  (mitochondria)
   Genes: ACADVL and HADHA and HADHB
   Evidence: PMID 20195903, 20490924, 17143551

149. Trans-Dodec-2-Enoyl Coenzyme A Reductase, EC 1.3.1.38
   lauroyl-CoA + NADP+ ⇌ (2E)-dodecenoyl-CoA + H+ + NADPH  (mitochondria)
   Genes: PECR or MECR
   Evidence: PMID 12654921

150. Acyl-CoA Oxidase, EC 1.3.3.6
   lauroyl-CoA + ubiquinone → (2E)-dodecenoyl-CoA + ubiquinol  (mitochondria)
   Genes: ACOX3 or ACOX1
   Evidence: PMID 17603022, 1774065, 3597357, 6240978, 7876265

151. Fatty Acid Beta Oxidation (C12->C10), Mitochondrial
   CoA + FAD + H2O + lauroyl-CoA + NAD+ → acetyl-CoA + decanoyl-CoA + FADH2 + H+ + NADH  (mitochondria)
   Genes: ACADM and ECHS1 and HADH and ACAA2
   Evidence: PMID 20195903, 20490924, 17143551

152. Trans-Dec-2-Enoyl Coenzyme A Reductase, EC 1.3.1.38
   decanoyl-CoA + NADP+ ⇌ (2E)-decenoyl-CoA + H+ + NADPH  (mitochondria)
   Genes: PECR or MECR
   Evidence: PMID 12654921

153. Fatty Acid Beta Oxidation (C10:1->C8), Mitochondrial
   (2E)-decenoyl-CoA + CoA + H2O + NAD+ → acetyl-CoA + H+ + NADH + octanoyl-CoA  (mitochondria)
   Genes: ECHS1 and HADH and ACAA2
   Evidence: PMID 20195903, 20490924, 17143551

154. Acyl-CoA Oxidase, EC 1.3.3.6
   decanoyl-CoA + ubiquinone → (2E)-decenoyl-CoA + ubiquinol  (mitochondria)
   Genes: ACOX3 or ACOX1
   Evidence: PMID 17603022, 1774065, 3597357, 6240978, 7876265

155. Fatty Acid Beta Oxidation (C10->Ohc10), Mitochondrial
   decanoyl-CoA + FAD + H2O → (S)-hydroxydecanoyl-CoA + FADH2  (mitochondria)
   Genes: ACADM and ECHS1
   Evidence: PMID 1730577, 1912723, 7318031

156. Transport of (S)-3-Hydroxydecanoyl Coenzyme A from Mitochondria into the Cytosol
   (S)-hydroxydecanoyl-CoA [mitochondria] ⇌ (S)-hydroxydecanoyl-CoA [cytosol]
   Genes: DBI
   Evidence: PMID 20511713, 11859412, 16908521, 8001684

157. Fatty Acid Beta Oxidation (C10->C8), Mitochondrial
   CoA + decanoyl-CoA + FAD + H2O + NAD+ → acetyl-CoA + FADH2 + H+ + NADH + octanoyl-CoA  (mitochondria)
   Genes: ACADM and ECHS1 and HADH and ACAA2
   Evidence: PMID 20195903, 20490924, 17143551

158. Fatty Acid Beta Oxidation (C12->Ohc12), Mitochondrial
   FAD + H2O + lauroyl-CoA → (S)-3-hydroxydodecanoyl-CoA + FADH2  (mitochondria)
   Genes: ACADM and ECHS1
   Evidence: PMID 1730577

159. Transport of (S)-3-Hydroxydodecanoyl Coenzyme A from Mitochondria into the Cytosol
   (S)-3-hydroxydodecanoyl-CoA [mitochondria] ⇌ (S)-3-hydroxydodecanoyl-CoA [cytosol]
   Genes: DBI
   Evidence: PMID 20511713, 11859412, 16908521, 8001684

160. Fatty Acid Beta Oxidation (C14->C14Oh), Mitochondrial
   FAD + H2O + myristoyl-CoA → (S)-3-hydroxytetradecanoyl-CoA + FADH2  (mitochondria)
   Genes: ACADVL and HADHA
   Evidence: PMID 11427448

161. Transport of (S)-3-Hydroxytetradecanoyl Coenzyme A from Mitochondria into the Cytosol
   (S)-3-hydroxytetradecanoyl-CoA [mitochondria] ⇌ (S)-3-hydroxytetradecanoyl-CoA [cytosol]
   Genes: DBI
   Evidence: PMID 20511713, 11859412, 16908521, 8001684

Subsystem: Fatty acid oxidation